Nitrogen metabolism - Porphyromonas gingivalis ATCC 33277
KEGG pathway pgn00910
Organism: Porphyromonas gingivalis ATCC 33277 (Prokaryotes > Bacteria > Bacteroidota > Porphyromonas)
Genes are placed on KEGG's reference pathway by orthology. The organism may not use every step.
Class: Metabolism > Energy metabolism

Reactions
Nitrite => Ammonia. Ammonia + 2 H2O + 6 Ferricytochrome c <=> Nitrite + 6 Ferrocytochrome c + 6 H+ (R05712, EC 1.7.2.2). Catalysed by nitrite reductase (cytochrome c-552): PGN_1746; cytochrome c nitrite reductase small subunit: PGN_1745.
L-Glutamate <=> Ammonia. L-Glutamate + NADP+ + H2O <=> 2-Oxoglutarate + Ammonia + NADPH + H+ (R00248, EC 1.4.1.13, 1.4.1.4). Catalysed by glutamate dehydrogenase (NADP+): PGN_1367; glutamate synthase (NADPH) small chain: PGN_1980.
L-Glutamine => L-Glutamate. 2 L-Glutamate + NADP+ <=> L-Glutamine + 2-Oxoglutarate + NADPH + H+ (R00114, EC 1.4.1.13). Catalysed by glutamate synthase (NADPH) small chain: PGN_1980.
CO2 => HCO3-. HCO3- + H+ <=> CO2 + H2O (R10092, EC 4.2.1.1). Catalysed by carbonic anhydrase: PGN_1533.
Hydroxylamine => Ammonia. Ammonia + NAD+ + H2O <=> Hydroxylamine + NADH + H+ (R00143, EC 1.7.99.1). Catalysed by hydroxylamine reductase: PGN_1047.
